Glycolysis and Gluconeogenesis in an organism or community that the file does not name
Subsystem of 2015_08_10_model (marichards/methanococcus), a genome-scale metabolic model of an organism or community that the file does not name. It holds 12 reactions and 9 genes.

- 2-Phospho-D-glycerate <=> H2O + Phosphoenolpyruvate in the cytosol. 2-Phospho-D-glycerate hydro-lyase (EC 4.2.1.11), encoded by mmp0396.
- ATP + Pyruvate <=> ADP + Phosphoenolpyruvate in the cytosol. ATP:pyruvate O2-phosphotransferase (EC 2.7.1.40), encoded by mmp1605.
- D-glucose-6-phosphate <=> D-fructose-6-phosphate in the cytosol. D-Glucose-6-phosphate ketol-isomerase (EC 5.3.1.9), encoded by mmp1295.
- beta-D-Glucose_6-phosphate <=> D-fructose-6-phosphate in the cytosol. beta-D-Glucose 6-phosphate ketol-isomerase (EC 5.3.1.9), encoded by mmp1295.
- H2O + D-fructose-1_6-bisphosphate <=> H + Phosphate + D-fructose-6-phosphate in the cytosol. D-Fructose-1,6-bisphosphate 1-phosphohydrolase (EC 3.1.3.11), encoded by mmp0317.
- D-fructose-1_6-bisphosphate <=> Glycerone-phosphate + Glyceraldehyde3-phosphate in the cytosol. D-Fructose-1,6-bisphosphate D-glyceraldehyde-3-phosphate-lyase (EC 4.1.2.13), encoded by mmp0293.
- H2O + Glyceraldehyde3-phosphate + Oxidizedferredoxin => 3 H + 3-Phosphoglycerate + Reducedferredoxin in the cytosol. D-glyceraldehyde-3-phosphate:ferredoxin oxidoreductase (EC 1.2.7.6), encoded by mmp0945.
- H + ATP + 3-Phosphoglycerate <=> ADP + 1_3-Bisphospho-D-glycerate in the cytosol. ATP:3-phospho-D-glycerate 1-phosphotransferase (EC 2.7.2.3), encoded by mmp1532.
- NADPH + 1_3-Bisphospho-D-glycerate => NADP + Phosphate + Glyceraldehyde3-phosphate in the cytosol. D-Glyceraldehyde-3-phosphate:NADP+ oxidoreductase(phosphorylating) (EC 1.2.1.12, 1.2.1.13, 1.2.1.59), encoded by mmp0325.
- NADP + Phosphate + Glyceraldehyde3-phosphate <=> NADPH + 1_3-Bisphospho-D-glycerate in the cytosol. D-Glyceraldehyde-3-phosphate:NAD+ oxidoreductase(phosphorylating) (EC 1.2.1.12, 1.2.1.13, 1.2.1.59), encoded by mmp0325.
- H2O + ATP + Pyruvate => H + Phosphate + Phosphoenolpyruvate + AMP in the cytosol. ATP:pyruvate,water phosphotransferase (EC 2.7.9.2), encoded by mmp1094.
- D-glucose-6-phosphate <=> beta-D-Glucose_6-phosphate in the cytosol. alpha-D-Glucose 6-phosphate ketol-isomerase (EC 5.1.3.15, 5.3.1.9), encoded by mmp1295.